Pathway: Chloroalkane and chloroalkene degradation - Geobacter sulfurreducens KN400
KEGG pathway gsk00625
Organism: Geobacter sulfurreducens KN400 (Prokaryotes > Bacteria > Thermodesulfobacteriota > Geobacter)
Projected from a reference pathway through KEGG orthologs, so not all of it need apply to this organism.
Class: Metabolism > Xenobiotics biodegradation and metabolism

Reactions:
trans-3-Chloro-2-propene-1-ol => trans-3-Chloroallyl aldehyde. trans-3-Chloro-2-propene-1-ol + NAD+ <=> trans-3-Chloroallyl aldehyde + NADH + H+ (R05233, EC 1.1.1.1). Catalysed by alcohol dehydrogenase, propanol-preferring: KN400_0551.
cis-3-Chloro-2-propene-1-ol => cis-3-Chloroallyl aldehyde. cis-3-Chloro-2-propene-1-ol + NAD+ <=> cis-3-Chloroallyl aldehyde + NADH + H+ (R05234, EC 1.1.1.1). Catalysed by alcohol dehydrogenase, propanol-preferring: KN400_0551.
Acetylene => Ethylene. Acetylene + Reduced ferredoxin + 2 H+ + ATP + H2O <=> Ethylene + Oxidized ferredoxin + ADP + Orthophosphate (R05496, EC 1.18.6.1). Catalysed by nitrogenase molybdenum-iron protein alpha chain: nifD (KN400_2759); nitrogenase iron protein NifH: nifH (KN400_2760); nitrogenase molybdenum-iron protein beta chain: nifK (KN400_2758).
